# Nitrogen cycle - Blautia sp. SC05B48
KEGG pathway blab01310
Organism: Blautia sp. SC05B48 (Prokaryotes > Bacteria > Clostridia > Blautia)
Genes are placed on KEGG's reference pathway by orthology. The organism may not use every step.
Class: Pathway map

[Reactions]
  Nitrogen => Ammonia. 16 ATP + Nitrogen + 8 Reduced ferredoxin + 8 H+ + 16 H2O <=> 16 Orthophosphate + 16 ADP + 8 Oxidized ferredoxin + 2 Ammonia + Hydrogen (R05185, EC 1.18.6.1). Catalysed by nitrogenase iron protein NifH: EYS05_10025, EYS05_10065.
